Exchange and demand reactions in Burkholderia gladioli
Subsystem of Burkholderia.gladioli_10_model (LanCong07/maize), a genome-scale metabolic model of Burkholderia gladioli. It holds 6 reactions.

Boundary reactions, extracellular space, both ways: L-Fucose; Propanoyl phosphate; Quinate; Salicylate; Alpha,alpha'-Trehalose 6-phosphate.
Boundary reactions, cytosol, leaves the system: 4-Hydroxy-benzyl alcohol.